# Chloroalkane and chloroalkene degradation - Bacillus sp. CRB-7
KEGG pathway bcrb00625
Organism: Bacillus sp. CRB-7
Projected from a reference pathway through KEGG orthologs, so not all of it need apply to this organism.
Only part of this genome's gene assignments is listed here.
Class: Metabolism > Xenobiotics biodegradation and metabolism

Reactions:
trans-3-Chloro-2-propene-1-ol => trans-3-Chloroallyl aldehyde. trans-3-Chloro-2-propene-1-ol + NAD+ <=> trans-3-Chloroallyl aldehyde + NADH + H+ (R05233, EC 1.1.1.1). Catalysed by acetaldehyde dehydrogenase / alcohol dehydrogenase: adhE (K8M08_19170).
cis-3-Chloro-2-propene-1-ol => cis-3-Chloroallyl aldehyde. cis-3-Chloro-2-propene-1-ol + NAD+ <=> cis-3-Chloroallyl aldehyde + NADH + H+ (R05234, EC 1.1.1.1). Catalysed by acetaldehyde dehydrogenase / alcohol dehydrogenase: adhE.
